Aminosugar metabolism in Streptococcus agalactiae LADL 90 503
Subsystem of AGORA2 Streptococcus agalactiae LADL 90 503, a genome-scale metabolic model of Streptococcus agalactiae LADL 90 503, version 2.01. It holds 18 reactions and 25 genes.

- N-acetyl-D-glucosamine + ATP -> N-acetyl-D-glucosamine 6-phosphate(2-) + ADP + H+ in the cytosol. N-Acetylglucosamine Kinase (EC 2.7.1.59), no gene assigned. Rhea 17420; KEGG R01201; MetaNetX MNXR95249.
- N-acetyl-D-glucosamine 6-phosphate(2-) <-> N-Acetyl-D-glucosamine 1-phosphate in the cytosol. Phosphoacetylglucosamine Mutase (EC 5.4.2.3), encoded by WP_025195753.1 or GBS90503_RS02555. MetaNetX MNXR95250.
- N-Acetyl-D-glucosamine 1-phosphate + H+ + UTP -> Diphosphate + UDP-N-acetyl-alpha-D-glucosamine(2-) in the cytosol. UDP-N-Acetylglucosamine Diphosphorylase (EC 2.7.7.23), encoded by 1266066.3.1254_5_4.peg. MetaNetX MNXR105033.
- UDP-N-acetyl-alpha-D-glucosamine(2-) <-> UDP-N-acetyl-D-mannosamine in the cytosol. UDP-N-acetylglucosamine 2-epimerase (EC 5.1.3.14), encoded by GBS90503_RS03435 or WP_000717634.1. MetaNetX MNXR55976.
- UDP-N-acetyl-D-mannosamine + Undecaprenyl diphospho N-acetyl-glucosamine <-> N-Acetyl-beta-D-mannosaminyl-1,4-N-acetyl-D- glucosaminyldiphosphoundecaprenol + H+ + UDP in the cytosol. beta-1,4-N-acetylmannosaminyltransferase (EC 2.4.1.187), no gene assigned. MetaNetX MNXR71097.
- H2O + UDP-N-acetyl-alpha-D-glucosamine(2-) <-> N-acetyl-D-mannosamine + H+ + UDP in the cytosol. UDP-N-acetyl-D-glucosamine 2-epimerase (Hydrolysis) (EC 3.2.1.183, 5.1.3.14, 5.1.3.7), encoded by GBS90503_RS03435 or WP_000717634.1. KEGG R00414; MetaNetX MNXR105025.
- N-acetyl-D-mannosamine + H2O + Phosphoenolpyruvate -> N-acetylneuraminate + phosphate in the cytosol. N-acetylneuraminate synthase (EC 2.5.1.56, 4.1.3.19), encoded by (GBS90503_RS03430 or WP_000262516.1) or WP_000003960.1. MetaNetX MNXR26433.
- N-acetylneuraminate -> N-acetyl-D-mannosamine + Pyruvate in the cytosol. N-Acetylneuraminate lyase (EC 4.1.3.3), encoded by (WP_000654097.1 or GBS90503_RS08425) or (WP_000654097.1 or GBS90503_RS08425). Rhea 23299; KEGG R01811; MetaNetX MNXR95296.
- N-acetyl-D-mannosamine + ATP -> N-acetyl-D-mannosamine 6-phosphate(2-) + ADP + H+ in the cytosol. N-Acetyl-D-Mannosamine Kinase (EC 2.7.1.60), encoded by GBS90503_RS08420. Rhea 25256; KEGG R02705; MetaNetX MNXR95805.
- N-acetyl-D-mannosamine 6-phosphate(2-) + H2O + Phosphoenolpyruvate -> N-Acetylneuraminate 9-phosphate + phosphate in the cytosol. N-Acetylneuraminate 9-Phosphate Pyruvate-Lyase (Pyruvate-Phosphorylating) (EC 2.5.1.57), encoded by WP_000003960.1. MetaNetX MNXR95288.
- N-acetyl-D-mannosamine 6-phosphate(2-) <-> N-acetyl-D-glucosamine 6-phosphate(2-) in the cytosol. N-acetylmannosamine 6-phosphate epimerase (EC 5.1.3.9), encoded by GBS90503_RS08445 or WP_001120324.1. MetaNetX MNXR81674.
- N-acetyl-D-glucosamine 6-phosphate(2-) + H2O -> Acetate + D-Glucosamine 6-phosphate in the cytosol. N-Acetylglucosamine-6-Phosphate Deacetylase (EC 3.5.1.25), encoded by WP_000170472.1 or GBS90503_RS05145. Rhea 22939; KEGG R02059; MetaNetX MNXR95528.
- D-Glucosamine 6-phosphate + H2O -> D-Fructose 6-phosphate + Ammonium in the cytosol. Glucosamine-6-Phosphate Deaminase (EC 3.5.99.6), encoded by QOR44_RS03820 or GBS90503_RS04370. Rhea 12175; KEGG R00765; MetaNetX MNXR99905.
- D-Fructose 6-phosphate + L-glutamine -> D-Glucosamine 6-phosphate + L-glutamate in the cytosol. Glutamine-Fructose-6-Phosphate Transaminase (EC 2.6.1.16), encoded by 1266066.3.925.peg. MetaNetX MNXR100107.
- N-acetylneuraminate + CTP -> CMP-N-acetyl-beta-neuraminate(2-) + Diphosphate in the cytosol. CMP Sialic Acid Synthase (EC 2.7.7.43), encoded by GBS90503_RS03445. MetaNetX MNXR68555.
- UDP-N-acetyl-alpha-D-glucosamine(2-) <-> UDP-N-acetyl-D-galactosamine(2-) in the cytosol. UDP-N-Acetylglucosamine 4-Epimerase (EC 5.1.3.7), encoded by GBS90503_RS04635 or GBS90503_RS03770. MetaNetX MNXR55978.
- Phosphoenolpyruvate + UDP-N-acetyl-alpha-D-glucosamine(2-) <-> phosphate + UDP-N-acetyl-3-O-(1-carboxyvinyl)-D-glucosamine in the cytosol. UDP-N-acetylglucosamine 1-carboxyvinyltransferase (EC 2.5.1.7), encoded by WP_000357879.1 or WP_001226238.1 or GBS90503_RS07570 or GBS90503_RS07670. MetaNetX MNXR55980.
- UDP-glucosamine <-> UDP-galactosamine in the cytosol. UDPglucosamine 4-epimerase, encoded by GBS90503_RS03770 or GBS90503_RS04635.